A KEGG organism pathway
Organism: Brucella ceti TE10759-12 (Prokaryotes > Bacteria > Alphaproteobacteria > Brucella)
Genes are placed on KEGG's reference pathway by orthology. The organism may not use every step.

Reaction sequence 1
(1) D-Glucuronate <=> D-Fructuronate (R01482, EC 5.3.1.12). Catalysed by glucuronate isomerase: uxaC (V910_200474).
(2) D-Fructuronate <=> D-Mannonate. D-Mannonate + NAD+ <=> D-Fructuronate + NADH + H+ (R02454, EC 1.1.1.57). Catalysed by fructuronate reductase: V910_200475.
(3) D-Mannonate <=> 2-Dehydro-3-deoxy-D-gluconate. D-Mannonate <=> 2-Dehydro-3-deoxy-D-gluconate + H2O (R05606, EC 4.2.1.8). Catalysed by mannonate dehydratase: V910_200472.
(4) 2-Dehydro-3-deoxy-D-gluconate <=> 2-Dehydro-3-deoxy-6-phospho-D-gluconate. ATP + 2-Dehydro-3-deoxy-D-gluconate <=> ADP + 2-Dehydro-3-deoxy-6-phospho-D-gluconate (R01541, EC 2.7.1.45). Catalysed by 2-dehydro-3-deoxygluconokinase: V910_101121.
(5) 2-Dehydro-3-deoxy-6-phospho-D-gluconate <=> Pyruvate + D-Glyceraldehyde 3-phosphate. 2-Dehydro-3-deoxy-6-phospho-D-gluconate <=> D-Glyceraldehyde 3-phosphate + Pyruvate (R05605, EC 4.1.2.14). Catalysed by 2-dehydro-3-deoxyphosphogluconate aldolase / (4S)-4-hydroxy-2-oxoglutarate aldolase: V910_200009.

Further reactions
UDP-glucose <=> UDP-glucuronate. UDP-glucose + H2O + 2 NAD+ <=> UDP-glucuronate + 2 NADH + 2 H+ (R00286, EC 1.1.1.22). Catalysed by UDPglucose 6-dehydrogenase: V910_200708.
D-Xylulose <=> D-Xylulose 5-phosphate. ATP + D-Xylulose <=> ADP + D-Xylulose 5-phosphate (R01639, EC 2.7.1.17). Catalysed by xylulokinase: V910_101416.
D-Glucose 1-phosphate => UDP-glucose. UTP + D-Glucose 1-phosphate <=> Diphosphate + UDP-glucose (R00289, EC 2.7.7.9). Catalysed by UTP--glucose-1-phosphate uridylyltransferase: V910_200023.
D-Galacturonate <=> D-Tagaturonate (R01983, EC 5.3.1.12). Catalysed by glucuronate isomerase: uxaC.
D-Xylonate <=> 2-Dehydro-3-deoxy-D-xylonate. D-Xylonate <=> 2-Dehydro-3-deoxy-D-xylonate + H2O (R02429, EC 4.2.1.82). Catalysed by xylonate dehydratase: V910_200352.
2,5-Dioxopentanoate => 2-Oxoglutarate. 2,5-Dioxopentanoate + NAD+ + H2O <=> 2-Oxoglutarate + NADH + H+ (R11768, EC 1.2.1.-). Catalysed by alpha-ketoglutaric semialdehyde dehydrogenase: V910_101766.
D-Xylose <=> D-Xylulose (R01432, EC 5.3.1.5). Catalysed by xylose isomerase: V910_101417.
D-Xylulose <=> D-Lyxose (R01898, EC 5.3.1.15). Catalysed by D-lyxose ketol-isomerase: V910_100544.
2-Dehydro-3-deoxy-D-gluconate <=> (4S)-4,6-Dihydroxy-2,5-dioxohexanoate. 2-Dehydro-3-deoxy-D-gluconate + NAD+ <=> (4S)-4,6-Dihydroxy-2,5-dioxohexanoate + NADH + H+ (R01542, EC 1.1.1.127). Catalysed by 2-dehydro-3-deoxy-D-gluconate 5-dehydrogenase: V910_200314.
D-Ribulose 5-phosphate <=> D-Xylulose 5-phosphate (R01529, EC 5.1.3.1). Catalysed by ribulose-phosphate 3-epimerase: V910_101129.
D-Ribulose <=> D-Ribulose 5-phosphate. ATP + D-Ribulose <=> ADP + D-Ribulose 5-phosphate (R01526, EC 2.7.1.47). Catalysed by D-ribulokinase: V910_200943.
D-Ribulose 1-phosphate <=> Glycerone phosphate + Glycolaldehyde (R12696, EC 4.1.2.17). Catalysed by L-fuculose-phosphate aldolase: V910_200187.
Ribitol <=> D-Ribulose. Ribitol + NAD+ <=> D-Ribulose + NADH + H+ (R01895, EC 1.1.1.56). Catalysed by ribitol 2-dehydrogenase: V910_200944.

Compounds on the reference map, across all species
Pyruvate; 2-Oxoglutarate; UDP-glucose; D-Glucose 1-phosphate; Glycerone phosphate; Glycerol; UDP-glucuronate; D-Xylose; D-Glucuronate; D-Ribulose 5-phosphate; 2-Dehydro-3-deoxy-D-gluconate; D-Arabinose; D-Xylulose 5-phosphate; L-Arabinose; Glycolaldehyde; D-Ribulose; D-Xylulose; L-Xylulose; D-Galacturonate; Xylitol; 2,5-Dioxopentanoate; Pectate; Ribitol; D-Lyxose; D-Xylonate; L-Ribulose; D-Mannonate; L-Arabitol; D-Tagaturonate; 3-Dehydro-L-gulonate; Pectin; CDP-ribitol; L-Gulonate; D-Altronate; D-Fructuronate; D-Ribitol 5-phosphate; L-Ribulose 5-phosphate; L-Lyxose; D-Arabitol; D-Xylonolactone; Digalacturonate; L-Glyceraldehyde; D-Xylono-1,4-lactone; beta-D-Glucuronoside; L-Xylulose 5-phosphate; 2-Dehydro-3-deoxy-D-xylonate; 5-Dehydro-4-deoxy-D-glucuronate; (4S)-4,6-Dihydroxy-2,5-dioxohexanoate; (4R,5S)-4,5,6-Trihydroxy-2,3-dioxohexanoate; D-Glucuronate 1-phosphate; L-Xylonate; L-Lyxonate; 4-(4-Deoxy-alpha-D-gluc-4-enuronosyl)-D-galacturonate; L-Xylulose 1-phosphate; 3-Dehydro-L-gulonate 6-phosphate; L-Galactonate; 2-Dehydro-3-deoxy-L-galactonate; D-Ribulose 1-phosphate; 4-Deoxy-L-threo-hex-4-enopyranuronate

Name of this pathway: Pentose and glucuronate interconversions - Brucella ceti TE10759-12
KEGG pathway bcet00040
Class: Metabolism > Carbohydrate metabolism

Modules complete in this genome
Glucuronate degradation, glucuronate => pyruvate + glyceraldehyde-3P (M00061)

Related pathways
Glycolysis / Gluconeogenesis; Citrate cycle (TCA cycle); Pentose phosphate pathway; Galactose metabolism; Ascorbate and aldarate metabolism; Amino sugar and nucleotide sugar metabolism; Glycerolipid metabolism; Inositol phosphate metabolism; Riboflavin metabolism
